iJO1366 (dn8-bit/Muacc), a genome-scale metabolic model of Escherichia coli str. K-12 substr. MG1655: subsystems with one or two reactions

B-Ketoadipate pathway
1. catechol 1,2-dioxygenase; (CATDOX), EC 1.13.11.1
   O2 + Catechol -> 2 H+ + cis,cis-Muconate  (cytoplasm)
   Genes: PP_3166 or PP_3713